One subsystem of AGORA2 Enterococcus faecium Com12, a genome-scale metabolic model of Enterococcus faecium Com12, version 2.01: 11 reactions and 11 genes.

- Acetyl-CoA + Butanoyl-CoA ⇌ 3-Oxohexanoyl-CoA + CoA in the cytosol. acetyl-CoA C-acyltransferase (butanoyl-CoA) (r) (EC 2.3.1.16), encoded by (WP_002313898.1 or EFVG_RS10555) or EFVG_RS10555.
- Acetyl-CoA + Hexanoyl-CoA (n-C6:0CoA) ⇌ 3-Oxooctanoyl-CoA + CoA in the cytosol. acetyl-CoA C-acyltransferase (hexanoyl-CoA) (r) (EC 2.3.1.16), encoded by EFVG_RS10555 or WP_002313898.1.
- Acetyl-CoA + Octanoyl-CoA (n-C8:0CoA) ⇌ 3-Oxodecanoyl-CoA + CoA in the cytosol. acetyl-CoA C-acyltransferase (octanoyl-CoA) (r) (EC 2.3.1.16), encoded by EFVG_RS10555 or WP_002313898.1.
- Acetyl-CoA + Decanoyl-CoA (n-C10:0CoA) ⇌ 3-Oxododecanoyl-CoA + CoA in the cytosol. acetyl-CoA C-acyltransferase (decanoyl-CoA) (r) (EC 2.3.1.16), encoded by WP_002313898.1 or EFVG_RS10555.
- Acetyl-CoA + Dodecanoyl-CoA (n-C12:0CoA) ⇌ 3-Oxotetradecanoyl-CoA + CoA in the cytosol. acetyl-CoA C-acyltransferase (dodecanoyl-CoA) (r) (EC 2.3.1.16), encoded by WP_002313898.1 or EFVG_RS10555.
- Acetyl-CoA + Tetradecanoyl-CoA (n-C14:0CoA) ⇌ 3-oxopalmitoyl-CoA(4-) + CoA in the cytosol. acetyl-CoA C-acyltransferase (tetradecanoyl-CoA) (r) (EC 2.3.1.16), encoded by EFVG_RS10555 or WP_002313898.1.
- H2O + O-Acylcarnitine ⇌ R total + L-Carnitine + H+ in the cytosol. O-Acylcarnitine acylhydrolase, encoded by EFVG_RS13560.
- Acetyl-CoA + ATP + Bicarbonate → ADP + H+ + Malonyl-CoA + phosphate in the cytosol. Acetyl Coenzyme A Carboxylase (EC 6.4.1.2), encoded by EFVG_RS10975.
- acyl carrier protein + Malonyl-CoA ⇌ CoA + Malonyl-[acyl-carrier protein] in the cytosol. Malonyl Coenzyme A-Acp Transacylase (EC 2.3.1.85), encoded by EFVG_RS14460 or WP_002290841.1 or EFVG_RS12420.
- acyl carrier protein + Acetyl-CoA ⇌ Acetyl-ACP + CoA in the cytosol. Acetyl Coenzyme A Acp Transacylase (EC 2.3.1.38), encoded by EFVG_RS14470 and EFVG_RS14450.
- O2 + Palmitoyl-CoA (n-C16:0CoA) + All-trans-Retinol → Retinyl Palmitate + CoA + H2O in the cytosol. Palmitoyl-CoA:retinol O-acyltransferase, encoded by EFVG_RS05665 or WP_002312157.1.

Genes: WP_002313898.1, EFVG_RS10555, EFVG_RS13560, EFVG_RS10975, EFVG_RS14470, EFVG_RS14450, EFVG_RS14460, WP_002290841.1, EFVG_RS12420, EFVG_RS05665, WP_002312157.1

Subsystem: Fatty acid oxidation